Cardiolipin Biosynthesis CL(22:5(4Z,7Z,10Z,13Z,16Z)/16:0/20:3(11Z,14Z,17Z)/20:2(11Z,14Z)) (SMP0233945)

Organism: Homo sapiens
Category: Metabolite Pathway / Metabolic

Reactions among these elements
1. Cytidine triphosphate + PA(22:5(4Z,7Z,10Z,13Z,16Z)/16:0) => Pyrophosphate + CDP-DG(22:5(4Z,7Z,10Z,13Z,16Z)/16:0); enzyme: Phosphatidate cytidylyltransferase 2 (CDS2)
2. Dihydroxyacetone phosphate + NADH => Glycerol 3-phosphate + NAD; enzyme: Glycerol-3-phosphate dehydrogenase [NAD(+)], cytoplasmic (GPD1)
3. CDP-DG(22:5(4Z,7Z,10Z,13Z,16Z)/16:0) + Glycerol 3-phosphate => PGP(22:5(4Z,7Z,10Z,13Z,16Z)/16:0) + Cytidine monophosphate; enzyme: CDP-diacylglycerol--glycerol-3-phosphate 3-phosphatidyltransferase, mitochondrial (PGS1)
4. Osbondoyl-CoA + Glycerol 3-phosphate => Coenzyme A + LysoPA(22:5(4Z,7Z,10Z,13Z,16Z)/0:0); enzyme: Glycerol-3-phosphate acyltransferase (GPAM)

Proteins
Glycerol-3-phosphate dehydrogenase [NAD(+)], cytoplasmic (GPD1, P21695); 1-Acyl-sn-glycerol-3-phosphate acyltransferase epsilon (AGPAT5, Q9NUQ2); Phosphatidate cytidylyltransferase 2 (CDS2, O95674); CDP-diacylglycerol--glycerol-3-phosphate 3-phosphatidyltransferase, mitochondrial (PGS1, Q32NB8); Phosphatidylglycerophosphatase and protein-tyrosine phosphatase 1 (PTPMT1, Q8WUK0); Cardiolipin synthase (CRLS1, Q9UJA2); Glycerol-3-phosphate acyltransferase

Genes in the diagram
GPAM

Metabolites
CDP-DG(22:5(4Z,7Z,10Z,13Z,16Z)/16:0); Coenzyme A; Cytidine monophosphate; Cytidine triphosphate; Dihydroxyacetone phosphate; Glycerol 3-phosphate; Hydrogen Ion; LysoPA(22:5(4Z,7Z,10Z,13Z,16Z)/0:0); NAD; NADH; Osbondoyl-CoA; PA(22:5(4Z,7Z,10Z,13Z,16Z)/16:0); PG(16:0/16:0); PGP(22:5(4Z,7Z,10Z,13Z,16Z)/16:0); Phosphate; Pyrophosphate; Water

Description
Cardiolipin (CL) is an important component of the inner mitochondrial membrane where it constitutes about 20% of the total lipid composition. It is essential for the optimal function of numerous enzymes that are involved in mitochondrial energy metabolism (Wikipedia). Cardiolipin biosynthesis occurs mainly in the mitochondria, but there also exists an alternative synthesis route for CDP-diacylglycerol that takes place in the endoplasmic reticulum. This second route may supplement this pathway. All membrane-localized enzymes are coloured dark green in the image. First, dihydroxyacetone phosphate (or glycerone phosphate) from glycolysis is used by the cytosolic enzyme glycerol-3-phosphate dehydrogenase [NAD(+)] to synthesize sn-glycerol 3-phosphate. Second, the mitochondrial outer membrane enzyme glycerol-3-phosphate acyltransferase esterifies an acyl-group to the sn-1 position of sn-glycerol 3-phosphate to form 1-acyl-sn-glycerol 3-phosphate (lysophosphatidic acid or LPA). Third, the enzyme 1-acyl-sn-glycerol-3-phosphate acyltransferase converts LPA into phosphatidic acid (PA or 1,2-diacyl-sn-glycerol 3-phosphate) by esterifying an acyl-group to the sn-2 position of the glycerol backbone. PA is then transferred to the inner mitochondrial membrane to continue cardiolipin synthesis. Fourth, magnesium-dependent phosphatidate cytidylyltransferase catalyzes the conversion of PA into CDP-diacylglycerol. Fifth, CDP-diacylglycerol--glycerol-3-phosphate 3-phosphatidyltransferase synthesizes phosphatidylglycerophosphate (PGP). Sixth, phosphatidylglycerophosphatase and protein-tyrosine phosphatase dephosphorylates PGP to form phosphatidylglycerol (PG). Last, cardiolipin synthase catalyzes the synthesis of cardiolipin by transferring a phosphatidyl group from a second CDP-diacylglycerol to PG. It requires a divalent metal cation cofactor.

References
PMID 16678169, PMID 21173190, PMID 22409430, PMID 18238778, PMID 16460752, PMID 24549054, PMID 7772607, PMID 14702039, PMID 17974005